One subsystem of Path2Models BMID000000141139, a genome-scale metabolic model of Stenotrophomonas maltophilia (strain R551-3): 5 reactions and 10 genes.
The model assigns no subsystems; reactions are grouped by the KEGG pathway of their KEGG reaction, so a group may be only a fragment of its pathway. Arrows are two-way because the pipeline did not curate directions.

- H2O + citraconate(2-) <-> D-erythro-3-methylmalate(2-) in the intracellular. R03898 (EC 4.2.1.35), encoded by Smal_3334 or Smal_3335.
- NADH(2-) + CO(2) + 2-oxobutanoate <-> D-erythro-3-methylmalate(2-) + NAD(+) in the intracellular. (2R,3S)-3-methylmalate:NAD+ oxidoreductase (EC 1.1.1.85, 1.1.1.n5), encoded by Smal_3336.
- H2O + citraconate(2-) <-> D-citramalate(2-) in the intracellular. (R)-2-Methylmalate hydro-lyase (EC 4.2.1.35), encoded by Smal_3334 or Smal_3335.
- H(+) + 2 pyruvate <-> CO(2) + 2-acetyllactate in the intracellular. pyruvate:pyruvate acetaldehydetransferase (decarboxylating) (EC 2.2.1.6, 4.1.3.18), encoded by Smal_1826 or Smal_3329 or Smal_3330 or MetaCyc_GH1H_3404_MONOMER or MetaCyc_GH1H_3405_MONOMER.
- CoA + itaconate(2-) + ATP <-> itaconyl-CoA(5-) + ADP + phosphate in the intracellular. Itaconate:CoA ligase (ADP-forming) (EC 6.2.1.5), encoded by Smal_3163 or Smal_3164.

Subsystem: C5-Branched dibasic acid metabolism